Arginine and proline metabolism in Escherichia coli P0299438 5
Subsystem of AGORA2 Escherichia coli P0299438 5, a genome-scale metabolic model of Escherichia coli P0299438 5, version 2.01. It holds 35 reactions and 28 genes.

reaction | equation | compartment | EC | gene rule | PMID
5DOAN: 5-deoxyadenosine nuclosidase | 5-Deoxyadenosine + Water -> 5-deoxyribose + Adenine | cytosol | - | - | -
ACONMT: Trans-aconitate methyltransferase | trans-Aconitate + S-Adenosyl-L-methionine -> E-3-carboxy-2-pentenedioate 6-methyl ester + S-Adenosyl-L-homocysteine | cytosol | 2.1.1.144 | ECP02994385_RS08520 | -
ACOTA: acetylornithine transaminase | N(2)-acetyl-L-ornithine + 2-Oxoglutarate <-> 2-acetamido-5-oxopentanoate + L-glutamate | cytosol | 2.6.1.11 | 1116040.3.4411_7.peg | -
GLU5K: glutamate 5-kinase | ATP + L-glutamate -> ADP + L-Glutamate 5-phosphate | cytosol | 2.7.2.11 | 1116040.3.270.peg | -
G5SDr: Glutamate-5-semialdehyde dehydrogenase, reversible | L-Glutamate 5-phosphate + proton + Nicotinamide adenine dinucleotide phosphate - reduced <-> L-Glutamate 5-semialdehyde + Nicotinamide adenine dinucleotide phosphate + hydrogenphosphate | cytosol | 1.2.1.41 | 1116040.3.271.peg | -
ORNTAC: ornithine transacetylase | N(2)-acetyl-L-ornithine + L-glutamate <-> N-acetyl-L-glutamate(2-) + Ornithine | cytosol | 2.3.1.35 | 1116040.3.4410_17.peg | -
ACGK: acetylglutamate kinase | N-acetyl-L-glutamate(2-) + ATP -> N-acetyl-L-gamma-glutamyl phosphate(3-) + ADP | cytosol | 2.7.2.8 | - | -
ADMDC: Adenosylmethionine Decarboxylase | S-Adenosyl-L-methionine + proton -> S-Adenosylmethioninamine + Carbon dioxide | cytosol | 4.1.1.50 | ECP02994385_RS00595 | -
ALPHNH: allophanate hydrolase | Allophanate + Water + 3 proton -> 2 Carbon dioxide + 2 Ammonium | cytosol | 3.5.1.54 | ECP02994385_RS03655 and ECP02994385_RS03660 | -
AMID: amidase | 4-Guanidinobutanamide + Water -> 4-Guanidinobutanoate + Ammonium | cytosol | 3.5.1.4 | ECP02994385_RS01265 | -
AMID2: amidase | Water + 2-Phenylacetamide -> Ammonium + phenylacetate | cytosol | 3.5.1.4 | ECP02994385_RS01265 | -
AMID4: amidase | Acetamide + Water -> Acetate + Ammonium | cytosol | 3.5.1.4 | ECP02994385_RS01265 | -
AMID5: amidase | Acrylamide + Water -> acrylate + Ammonium | cytosol | 3.5.1.4 | ECP02994385_RS01265 | -
ARGDC: arginine decarboxylase | L-arginine + proton -> agmatinium(2+) + Carbon dioxide | cytosol | 4.1.1.19 | ECP02994385_RS23635 or ECP02994385_RS16150 | -
AGMT: agmatinase | agmatinium(2+) + Water -> Putrescine + Urea | cytosol | 3.5.3.11 | ECP02994385_RS16140 | -
PTRCTA: Putrescine Transaminase | 2-Oxoglutarate + Putrescine -> 4-Aminobutanal + L-glutamate | cytosol | 2.6.1.29 | ECP02994385_RS17565 | -
AST: Arginine succinyltransferase | L-arginine + Succinyl-CoA -> Coenzyme A + proton + N2-Succinyl-L-arginine | cytosol | 2.3.1.109 | ECP02994385_RS09565 | -
SADH: Succinylarginine dihydrolase | 2 Water + 2 proton + N2-Succinyl-L-arginine -> Carbon dioxide + 2 Ammonium + N2-Succinyl-L-ornithine | cytosol | 2.6.1.69 | ECP02994385_RS09555 | -
SOTA: Succinylornithine transaminase | 2-Oxoglutarate + N2-Succinyl-L-ornithine -> L-glutamate + N2-Succinyl-L-glutamate 5-semialdehyde | cytosol | 2.6.1.81 | ECP02994385_RS09570 | -
SGSAD: Succinylglutamic semialdehyde dehydrogenase | Water + Nicotinamide adenine dinucleotide + N2-Succinyl-L-glutamate 5-semialdehyde -> 2 proton + Nicotinamide adenine dinucleotide - reduced + N2-Succinyl-L-glutamate | cytosol | 1.2.1.71 | ECP02994385_RS09560 | -
SGDS: Succinylglutamate desuccinylase | Water + N2-Succinyl-L-glutamate -> L-glutamate + Succinate | cytosol | 3.5.1.96 | ECP02994385_RS09550 | -
CBMK: Carbamate kinase | ATP + Carbon dioxide + Ammonium -> ADP + Carbamoyl phosphate + 2 proton | cytosol | - | ECP02994385_RS02780 or ECP02994385_RS01750 | -
EHGLAT: L-Erythro-4-Hydroxyglutamate:2-Oxoglutarate Aminotransferase | 2-Oxoglutarate + erythro-4-hydroxy-L-glutamate(1-) -> 4-hydroxy-2-oxoglutarate(2-) + L-glutamate | cytosol | 2.6.1.1 | ECP02994385_RS05250 | -
DDPGA: 2-dehydro-3-deoxy-phosphogluconate aldolase | 4-hydroxy-2-oxoglutarate(2-) <-> glyoxylate + Pyruvate | cytosol | 4.1.2.14 | ECP02994385_RS10140 and ECP02994385_RS10140 | -
GGGABADr: gamma-glutamyl-gamma aminobutyric acid dehydrogenase | gamma-glutamyl-gamma-butyraldehyde + Water + Nicotinamide adenine dinucleotide phosphate <-> gamma-glutamyl-gamma aminobutyric acid + 2 proton + Nicotinamide adenine dinucleotide phosphate - reduced | cytosol | 1.2.1.- | ECP02994385_RS07575 | -
GGGABARr: Gamma-glutamyl-gamma aminobutyric acid dehydrogenase, NAD | gamma-glutamyl-gamma-butyraldehyde + Water + Nicotinamide adenine dinucleotide <-> gamma-glutamyl-gamma aminobutyric acid + 2 proton + Nicotinamide adenine dinucleotide - reduced | cytosol | 1.2.1.- | ECP02994385_RS07575 | -
MTAN: methylthioadenosine nucleosidase | 5-Methylthioadenosine + Water -> 5-Methylthio-D-ribose + Adenine | cytosol | 3.2.2.16 | ECP02994385_RS00800 and ECP02994385_RS00800 | -
P5CRyr: L-ProlineNADP+ 5-oxidoreductase | Nicotinamide adenine dinucleotide phosphate + L-proline <-> 1-Pyrroline-5-carboxylate + 2 proton + Nicotinamide adenine dinucleotide phosphate - reduced | cytosol | 1.5.1.2 | ECP02994385_RS02095 | -
PRO1x: L-ProlineNAD+ 5-Oxidoreductase | Nicotinamide adenine dinucleotide + L-proline -> 1-Pyrroline-5-carboxylate + 2 proton + Nicotinamide adenine dinucleotide - reduced | cytosol | 1.5.1.2, 1.5.99.8 | ECP02994385_RS02095 | -
PROD2: Proline Dehydrogenase | Flavin adenine dinucleotide oxidized + L-proline -> 1-Pyrroline-5-carboxylate + Flavin adenine dinucleotide reduced + proton | cytosol | 1.5.-.-, 1.5.99.8 | ECP02994385_RS05715 | -
PROD3: Proline dehydrogenase (trans-4-Hydroxy-L-proline) | trans-4-hydroxy-L-proline + Flavin adenine dinucleotide oxidized <-> L-1-Pyrroline-3-hydroxy-5-carboxylate + Flavin adenine dinucleotide reduced + proton | cytosol | 1.5.99.8 | ECP02994385_RS05715 | -
GSPMDA: Glutathionylspermidine amidase | Glutathionylspermidine + Water -> Reduced glutathione + Spermidine | cytosol | 3.5.1.78 | ECP02994385_RS17140 | -
GSPMDS: Glutathionylspermidine synthetase | ATP + Reduced glutathione + Spermidine -> ADP + Glutathionylspermidine + proton + hydrogenphosphate | cytosol | 6.3.1.8 | ECP02994385_RS17140 | -
SPMDAT1: Spermidine acetyltransferase | Acetyl-CoA + Spermidine -> N(1)-acetylspermidinium(2+) + Coenzyme A + proton | cytosol | 2.3.1.57 | ECP02994385_RS08700 | -
SPMDAT2: Spermidine acetyltransferase (N8) | Acetyl-CoA + Spermidine -> Coenzyme A + proton + N(8)-acetylspermidinium(2+) | cytosol | 2.3.1.57, 2.6.1.29 | ECP02994385_RS08700 | -

Genes: ECP02994385_RS08520, 1116040.3.4411_7.peg, ECP02994385_RS00595, ECP02994385_RS16140, ECP02994385_RS03655, ECP02994385_RS03660, ECP02994385_RS01265, ECP02994385_RS23635, ECP02994385_RS16150, ECP02994385_RS09565, ECP02994385_RS02780, ECP02994385_RS01750, ECP02994385_RS10140, ECP02994385_RS05250, 1116040.3.271.peg, ECP02994385_RS07575, 1116040.3.270.peg, ECP02994385_RS17140, ECP02994385_RS00800, 1116040.3.4410_17.peg, ECP02994385_RS02095, ECP02994385_RS05715, ECP02994385_RS17565, ECP02994385_RS09555, ECP02994385_RS09550, ECP02994385_RS09560, ECP02994385_RS09570, ECP02994385_RS08700